# Cardiolipin Biosynthesis CL(18:1(9Z)/20:4(5Z,8Z,11Z,14Z)/22:5(7Z,10Z,13Z,16Z,19Z)/20:4(5Z,8Z,11Z,14Z)) (SMP0029155, PW030032)

Organism: Homo sapiens
Category: Metabolic

## Description
Cardiolipin (CL) is an important component of the inner mitochondrial membrane where it constitutes about 20% of the total lipid composition. It is essential for the optimal function of numerous enzymes that are involved in mitochondrial energy metabolism. (Wikipedia) Cardiolipin biosynthesis occurs mainly in the mitochondria, but there also exists an alternative synthesis route for CDP-diacylglycerol that takes place in the endoplasmic reticulum. This second route may supplement this pathway. All membrane-localized enzymes are coloured dark green in the image. First, dihydroxyacetone phosphate (or glycerone phosphate) from glycolysis is used by the cytosolic enzyme glycerol-3-phosphate dehydrogenase [NAD(+)] to synthesize sn-glycerol 3-phosphate. Second, the mitochondrial outer membrane enzyme glycerol-3-phosphate acyltransferase esterifies an acyl-group to the sn-1 position of sn-glycerol 3-phosphate to form 1-acyl-sn-glycerol 3-phosphate (lysophosphatidic acid or LPA). Third, the enzyme 1-acyl-sn-glycerol-3-phosphate acyltransferase converts LPA into phosphatidic acid (PA or 1,2-diacyl-sn-glycerol 3-phosphate) by esterifying an acyl-group to the sn-2 position of the glycerol backbone. PA is then transferred to the inner mitochondrial membrane to continue cardiolipin synthesis. Fourth, magnesium-dependent phosphatidate cytidylyltransferase catalyzes the conversion of PA into CDP-diacylglycerol. Fifth, CDP-diacylglycerol--glycerol-3-phosphate 3-phosphatidyltransferase synthesizes phosphatidylglycerophosphate (PGP). Sixth, phosphatidylglycerophosphatase and protein-tyrosine phosphatase dephosphorylates PGP to form phosphatidylglycerol (PG). Last, cardiolipin synthase catalyzes the synthesis of cardiolipin by transferring a phosphatidyl group from a second CDP-diacylglycerol to PG. It requires a divalent metal cation cofactor.

## Proteins
Phosphatidate cytidylyltransferase 2 (CDS2, O95674); Cardiolipin synthase (CRLS1, Q9UJA2); CDP-diacylglycerol--glycerol-3-phosphate 3-phosphatidyltransferase, mitochondrial (PGS1, Q32NB8); Glycerol-3-phosphate acyltransferase 1, mitochondrial (GPAM, Q9HCL2); Glycerol-3-phosphate dehydrogenase [NAD(+)], cytoplasmic (GPD1, P21695); Phosphatidylglycerophosphatase and protein-tyrosine phosphatase 1 (PTPMT1, Q8WUK0); 1-acyl-sn-glycerol-3-phosphate acyltransferase epsilon (AGPAT5, Q9NUQ2)

## Metabolites
Arachidonyl-CoA; CDP-DG(18:1(9Z)/20:4(5Z,8Z,11Z,14Z)); CDP-DG(22:5(7Z,10Z,13Z,16Z,19Z)/20:4(5Z,8Z,11Z,14Z)); CL(18:1(9Z)/20:4(5Z,8Z,11Z,14Z)/22:5(7Z,10Z,13Z,16Z,19Z)/20:4(5Z,8Z,11Z,14Z)); Coenzyme A; Cytidine monophosphate; Cytidine triphosphate; Dihydroxyacetone phosphate; Glycerol 3-phosphate; Hydrogen Ion; LPA(18:1(9Z)/0:0); NAD; NADH; Oleoyl-CoA; PA(18:1(9Z)/20:4(5Z,8Z,11Z,14Z)); PG(18:1(9Z)/20:4(5Z,8Z,11Z,14Z)); PGP(18:1(9Z)/20:4(5Z,8Z,11Z,14Z)); Phosphate; Pyrophosphate; Water

## Reactions
1. NADH + Dihydroxyacetone phosphate + Hydrogen Ion => NAD + Glycerol 3-phosphate; enzyme: Glycerol-3-phosphate dehydrogenase [NAD(+)], cytoplasmic (GPD1)
2. Oleoyl-CoA + Glycerol 3-phosphate => Coenzyme A + LPA(18:1(9Z)/0:0); enzyme: Glycerol-3-phosphate acyltransferase 1, mitochondrial (GPAM)
3. LPA(18:1(9Z)/0:0) + Arachidonyl-CoA => PA(18:1(9Z)/20:4(5Z,8Z,11Z,14Z)) + Coenzyme A; enzyme: 1-acyl-sn-glycerol-3-phosphate acyltransferase epsilon (AGPAT5)
4. PA(18:1(9Z)/20:4(5Z,8Z,11Z,14Z)) + Cytidine triphosphate => CDP-DG(18:1(9Z)/20:4(5Z,8Z,11Z,14Z)) + Pyrophosphate; enzyme: Phosphatidate cytidylyltransferase 2 (CDS2); EC 2.7.7.41
5. CDP-DG(18:1(9Z)/20:4(5Z,8Z,11Z,14Z)) + Glycerol 3-phosphate => Cytidine monophosphate + PGP(18:1(9Z)/20:4(5Z,8Z,11Z,14Z)); enzyme: CDP-diacylglycerol--glycerol-3-phosphate 3-phosphatidyltransferase, mitochondrial (PGS1); EC 2.7.8.5
6. Water + PGP(18:1(9Z)/20:4(5Z,8Z,11Z,14Z)) => Phosphate + PG(18:1(9Z)/20:4(5Z,8Z,11Z,14Z)); enzyme: Phosphatidylglycerophosphatase and protein-tyrosine phosphatase 1 (PTPMT1)
7. CDP-DG(22:5(7Z,10Z,13Z,16Z,19Z)/20:4(5Z,8Z,11Z,14Z)) + PG(18:1(9Z)/20:4(5Z,8Z,11Z,14Z)) => Cytidine monophosphate + CL(18:1(9Z)/20:4(5Z,8Z,11Z,14Z)/22:5(7Z,10Z,13Z,16Z,19Z)/20:4(5Z,8Z,11Z,14Z)); enzyme: Cardiolipin synthase (CRLS1)

## Linked pathways
Glycolysis via Dihydroxyacetone phosphate

## References
PMID 16678169, PMID 21173190, PMID 22409430, PMID 18238778, PMID 16460752, PMID 24549054, PMID 7772607, PMID 14702039, PMID 17974005